# Valine, leucine and isoleucine biosynthesis - Variovorax paradoxus EPS
KEGG pathway vpe00290
Organism: Variovorax paradoxus EPS (Prokaryotes > Bacteria > Betaproteobacteria > Variovorax)
Projected from a reference pathway through KEGG orthologs, so not all of it need apply to this organism.
Class: Metabolism > Amino acid metabolism

Valine/isoleucine biosynthesis, pyruvate => valine / 2-oxobutanoate => isoleucine (module M00019, complete in this genome)
1. Pyruvate => (S)-2-Acetolactate. (S)-2-Acetolactate + CO2 <=> 2 Pyruvate (R00226, EC 2.2.1.6). Catalysed by acetolactate synthase I/II/III large subunit: Varpa_0327, Varpa_2551, Varpa_3779, Varpa_3955, Varpa_3590; acetolactate synthase I/III small subunit: Varpa_2552.
2. (S)-2-Acetolactate <=> 3-Hydroxy-3-methyl-2-oxobutanoic acid (R05071, EC 1.1.1.86). Catalysed by ketol-acid reductoisomerase: Varpa_2554.
3. 3-Hydroxy-3-methyl-2-oxobutanoic acid <=> (R)-2,3-Dihydroxy-3-methylbutanoate. (R)-2,3-Dihydroxy-3-methylbutanoate + NADP+ <=> 3-Hydroxy-3-methyl-2-oxobutanoic acid + NADPH + H+ (R04440, EC 1.1.1.86). Catalysed by ketol-acid reductoisomerase: Varpa_2554.
- Alternative to steps 2-3: (S)-2-Acetolactate => (R)-2,3-Dihydroxy-3-methylbutanoate. (R)-2,3-Dihydroxy-3-methylbutanoate + NADP+ <=> (S)-2-Acetolactate + NADPH + H+ (R04439, EC 1.1.1.86). Catalysed by ketol-acid reductoisomerase: Varpa_2554.
4. (R)-2,3-Dihydroxy-3-methylbutanoate => 3-Methyl-2-oxobutanoic acid. (R)-2,3-Dihydroxy-3-methylbutanoate <=> 3-Methyl-2-oxobutanoic acid + H2O (R04441, EC 4.2.1.9). Catalysed by dihydroxy-acid dehydratase: Varpa_3401.
5. 3-Methyl-2-oxobutanoic acid => L-Valine. L-Valine + 2-Oxoglutarate <=> 3-Methyl-2-oxobutanoic acid + L-Glutamate (R01214, EC 2.6.1.42). Catalysed by branched-chain amino acid aminotransferase: Varpa_0259.
6. New starting compound: 2-Oxobutanoate => (S)-2-Aceto-2-hydroxybutanoate. Pyruvate + 2-Oxobutanoate <=> (S)-2-Aceto-2-hydroxybutanoate + CO2 (R08648, EC 2.2.1.6). Catalysed by acetolactate synthase I/II/III large subunit: Varpa_0327, Varpa_2551, Varpa_3779, Varpa_3955, Varpa_3590; acetolactate synthase I/III small subunit: Varpa_2552.
7. (S)-2-Aceto-2-hydroxybutanoate <=> (R)-3-Hydroxy-3-methyl-2-oxopentanoate (R05069, EC 1.1.1.86). Catalysed by ketol-acid reductoisomerase: Varpa_2554.
8. (R)-3-Hydroxy-3-methyl-2-oxopentanoate <=> (R)-2,3-Dihydroxy-3-methylpentanoate. (R)-2,3-Dihydroxy-3-methylpentanoate + NADP+ <=> (R)-3-Hydroxy-3-methyl-2-oxopentanoate + NADPH + H+ (R05068, EC 1.1.1.86). Catalysed by ketol-acid reductoisomerase: Varpa_2554.
9. (R)-2,3-Dihydroxy-3-methylpentanoate => (S)-3-Methyl-2-oxopentanoic acid. (R)-2,3-Dihydroxy-3-methylpentanoate <=> (S)-3-Methyl-2-oxopentanoic acid + H2O (R05070, EC 4.2.1.9). Catalysed by dihydroxy-acid dehydratase: Varpa_3401.
10. (S)-3-Methyl-2-oxopentanoic acid => L-Isoleucine. L-Isoleucine + 2-Oxoglutarate <=> (S)-3-Methyl-2-oxopentanoic acid + L-Glutamate (R02199, EC 2.6.1.42). Catalysed by branched-chain amino acid aminotransferase: Varpa_0259.

Leucine biosynthesis, 2-oxoisovalerate => 2-oxoisocaproate (module M00432, complete in this genome)
1. 3-Methyl-2-oxobutanoic acid + Acetyl-CoA => alpha-Isopropylmalate. alpha-Isopropylmalate + CoA <=> Acetyl-CoA + 3-Methyl-2-oxobutanoic acid + H2O (R01213, EC 2.3.3.13). Catalysed by 2-isopropylmalate synthase: Varpa_2556, Varpa_2557.
2. alpha-Isopropylmalate <=> (2R,3S)-3-Isopropylmalate. alpha-Isopropylmalate <=> 2-Isopropylmaleate + H2O (R03968, EC 4.2.1.33). Catalysed by 3-isopropylmalate/(R)-2-methylmalate dehydratase large subunit: Varpa_4885, Varpa_0822, Varpa_1567; 3-isopropylmalate/(R)-2-methylmalate dehydratase small subunit: Varpa_4884, Varpa_0823, Varpa_1566. Then: (2R,3S)-3-Isopropylmalate <=> 2-Isopropylmaleate + H2O (R04001, EC 4.2.1.33). Catalysed by 3-isopropylmalate/(R)-2-methylmalate dehydratase large subunit: Varpa_4885, Varpa_0822, Varpa_1567; 3-isopropylmalate/(R)-2-methylmalate dehydratase small subunit: Varpa_4884, Varpa_0823, Varpa_1566.
3. (2R,3S)-3-Isopropylmalate => 4-Methyl-2-oxopentanoate. (2R,3S)-3-Isopropylmalate + NAD+ <=> (2S)-2-Isopropyl-3-oxosuccinate + NADH + H+ (R04426, EC 1.1.1.85). Catalysed by 3-isopropylmalate dehydrogenase: Varpa_4883, Varpa_1565. Then: 4-Methyl-2-oxopentanoate + CO2 <=> (2S)-2-Isopropyl-3-oxosuccinate (R01652). Non-enzymatic.

Isoleucine biosynthesis, pyruvate => 2-oxobutanoate (module M00535, partly present)
1. Pyruvate => (R)-2-Methylmalate. Reaction R07399. No gene is listed for this step.
2. (R)-2-Methylmalate => 2-Methylmaleate. (R)-2-Methylmalate <=> 2-Methylmaleate + H2O (R03896, EC 4.2.1.35). Catalysed by 3-isopropylmalate/(R)-2-methylmalate dehydratase large subunit: Varpa_4885, Varpa_0822, Varpa_1567; 3-isopropylmalate/(R)-2-methylmalate dehydratase small subunit: Varpa_4884, Varpa_0823, Varpa_1566.
3. 2-Methylmaleate => D-erythro-3-Methylmalate. 2-Methylmaleate + H2O <=> D-erythro-3-Methylmalate (R03898, EC 4.2.1.35). Catalysed by 3-isopropylmalate/(R)-2-methylmalate dehydratase large subunit: Varpa_4885, Varpa_0822, Varpa_1567; 3-isopropylmalate/(R)-2-methylmalate dehydratase small subunit: Varpa_4884, Varpa_0823, Varpa_1566.
4. D-erythro-3-Methylmalate => 2-Oxobutanoate. 2-Oxobutanoate + CO2 + NADH + H+ <=> D-erythro-3-Methylmalate + NAD+ (R00994, EC 1.1.1.85). Catalysed by 3-isopropylmalate dehydrogenase: Varpa_4883, Varpa_1565.

Further reactions
- L-Threonine => 2-Oxobutanoate. L-Threonine <=> 2-Oxobutanoate + Ammonia (R00996, EC 4.3.1.19). Catalysed by threonine dehydratase: Varpa_0758, Varpa_0174, Varpa_1166, Varpa_4692.
- 3-Methyl-2-oxobutanoic acid <=> L-Valine. L-Valine + Pyruvate <=> 3-Methyl-2-oxobutanoic acid + L-Alanine (R01215, EC 2.6.1.66). Catalysed by alanine-synthesizing transaminase: Varpa_2092.
- L-Leucine <=> 4-Methyl-2-oxopentanoate. L-Leucine + 2-Oxoglutarate <=> 4-Methyl-2-oxopentanoate + L-Glutamate (R01090, EC 2.6.1.42). Catalysed by branched-chain amino acid aminotransferase: Varpa_0259.

Compounds on the reference map, across all species
Pyruvate; Acetyl-CoA; 2-Oxobutanoate; L-Leucine; 3-Methyl-2-oxobutanoic acid; L-Valine; L-Threonine; 4-Methyl-2-oxopentanoate; L-Isoleucine; (S)-3-Methyl-2-oxopentanoic acid; 2-Methylmaleate; alpha-Isopropylmalate; (R)-2-Methylmalate; 2-Isopropylmaleate; 3-Hydroxy-3-methyl-2-oxobutanoic acid; (2S)-2-Isopropyl-3-oxosuccinate; (R)-2,3-Dihydroxy-3-methylbutanoate; (2R,3S)-3-Isopropylmalate; (S)-2-Aceto-2-hydroxybutanoate; (R)-2,3-Dihydroxy-3-methylpentanoate; (S)-2-Acetolactate; D-erythro-3-Methylmalate; (R)-3-Hydroxy-3-methyl-2-oxopentanoate

Modules complete in this genome
- Valine/isoleucine biosynthesis, pyruvate => valine / 2-oxobutanoate => isoleucine (M00019)
- Isoleucine biosynthesis, threonine => 2-oxobutanoate => isoleucine (M00570)
- Leucine biosynthesis, 2-oxoisovalerate => 2-oxoisocaproate (M00432)

Related pathways
- Glycine, serine and threonine metabolism; Valine, leucine and isoleucine degradation; Pyruvate metabolism
